Cyanoamino acid metabolism - Yersinia pseudotuberculosis IP 32953 (serotype 1)
KEGG pathway ypo00460
Organism: Yersinia pseudotuberculosis IP 32953 (serotype 1) (Prokaryotes > Bacteria > Enterobacteria > Yersinia)
The steps and any description are KEGG's general ones. This genome's genes are matched to them by orthology.
Class: Metabolism > Metabolism of other amino acids

Reactions:
L-Aspartate => L-Asparagine. ATP + L-Aspartate + Ammonia <=> AMP + Diphosphate + L-Asparagine (R00483, EC 6.3.1.1). Catalysed by aspartate--ammonia ligase: asnA (BZ17_2596).
L-Asparagine => L-Aspartate. L-Asparagine + H2O <=> L-Aspartate + Ammonia (R00485, EC 3.5.1.1). Catalysed by L-asparaginase: ansB (BZ17_1107), ansA (BZ17_377).
3-Cyano-L-alanine => gamma-Glutamyl-beta-cyanoalanine. 3-Cyano-L-alanine + L-Glutamate <=> gamma-Glutamyl-beta-cyanoalanine + H2O (R03970, EC 2.3.2.2). Catalysed by gamma-glutamyltranspeptidase / glutathione hydrolase: ggt (BZ17_1623).
3-Aminopropiononitrile => gamma-Glutamyl-beta-aminopropiononitrile. 3-Aminopropiononitrile + L-Glutamate <=> gamma-Glutamyl-beta-aminopropiononitrile + H2O (R03971, EC 2.3.2.2). Catalysed by gamma-glutamyltranspeptidase / glutathione hydrolase: ggt.
Dhurrin => (S)-4-Hydroxymandelonitrile. Dhurrin + H2O <=> (S)-4-Hydroxymandelonitrile + beta-D-Glucose (R10035, EC 3.2.1.21). Catalysed by beta-glucosidase: bglB (BZ17_1492), BZ17_3166.
Glycine <=> L-Serine. 5,10-Methylenetetrahydrofolate + Glycine + H2O <=> Tetrahydrofolate + L-Serine (R00945, EC 2.1.2.1). Catalysed by glycine hydroxymethyltransferase: BZ17_3763.
Prunasin => Mandelonitrile. Prunasin + H2O <=> Mandelonitrile + D-Glucose (R02558, EC 3.2.1.21). Catalysed by beta-glucosidase: bglB, BZ17_3166.
Amygdalin => Prunasin. Prunasin + D-Glucose <=> Amygdalin + H2O (R02985, EC 3.2.1.21). Catalysed by beta-glucosidase: bglB, BZ17_3166.
Lotaustralin => (2R)-2-Hydroxy-2-methylbutanenitrile. Lotaustralin + H2O <=> (2R)-2-Hydroxy-2-methylbutanenitrile + beta-D-Glucose (R10039, EC 3.2.1.21). Catalysed by beta-glucosidase: bglB, BZ17_3166.
Linamarin => Acetone cyanohydrin. Linamarin + H2O <=> Acetone cyanohydrin + beta-D-Glucose (R10040, EC 3.2.1.21). Catalysed by beta-glucosidase: bglB, BZ17_3166.
